One subsystem of KBase model GCF_000012725.1, a genome-scale metabolic model of Nitrobacter winogradskyi Nb-255: 3 reactions and 4 genes.
The model file names no subsystems; reactions are grouped by the subsystem or pathway that their identifiers have in BiGG, VMH, KEGG or MetaCyc, so a group may be only a fragment of its pathway.

1. (R)-3-Hydroxybutanoate:NAD+ oxidoreductase, EC 1.1.1.30
   NAD + (R)-3-Hydroxybutanoate <=> NADH + H+ + Acetoacetate  (cytosol)
   Genes: NWI_RS14310

2. succinyl-CoA:acetoacetate CoA-transferase, EC 2.8.3.5
   Succinyl-CoA + Acetoacetate <=> Succinate + Acetoacetyl-CoA  (cytosol)
   Genes: NWI_RS05225 or NWI_RS05220

3. (S)-3-hydroxy-3-methylglutaryl-CoA acetoacetate-lyase (acetyl-CoA-forming), EC 4.1.3.4
   HMG-CoA <=> Acetyl-CoA + Acetoacetate  (cytosol)
   Genes: NWI_RS11930

Genes: NWI_RS05225, NWI_RS05220, NWI_RS14310, NWI_RS11930

Subsystem: Synthesis and degradation of ketone bodies